Lactobacillus delbrueckii subsp. bulgaricus ATCC 11842 = JCM 1002 (Tjmoutinho/Lactobacillus): Peptidoglycan biosynthesis
Organism: Lactobacillus delbrueckii subsp. bulgaricus ATCC 11842 = JCM 1002
7 reactions and 7 genes.
The model file names no subsystems; reactions are grouped by the subsystem or pathway that their identifiers have in BiGG, VMH, KEGG or MetaCyc, so a group may be only a fragment of its pathway.

1. UDP-N-acetylmuramoyl-L-alanyl-D-glutamate:L-lysine gamma-ligase (ADP-forming) (rxn02009_c), EC 6.3.2.7
   ATP + L-Lysine + UDP-N-acetylmuramoyl-L-alanyl-D-glutamate <=> ADP + Phosphate + H+ + UDP-N-acetylmuramoyl-L-alanyl-D-glutamyl-L-lysine  (cytosol)
   Genes: 390333_._12_._peg_._1653 or 390333_._12_._peg_._1654

2. Undecaprenyl-diphosphate phosphohydrolase (rxn03901_c), EC 3.6.1.27
   H2O + Bactoprenyl diphosphate => Phosphate + 2 H+ + Undecaprenylphosphate  (cytosol)
   Genes: 390333_._12_._peg_._351

3. UDPMurAc(oyl-L-Ala-D-gamma-Glu-L-Lys-D-Ala-D-Ala):undecaprenyl-phosphate phospho-N-acetylmuramoyl-pentapeptide-transferase (rxn03903_c), EC 2.7.8.13
   Undecaprenylphosphate + UDPMurAc(oyl-L-Ala-D-gamma-Glu-L-Lys-D-Ala-D-Ala) <=> UMP + MurAc(oyl-L-Ala-D-gamma-Glu-L-Lys-D-Ala-D-Ala)-diphospho- undecaprenol  (cytosol)
   Genes: 390333_._12_._peg_._576 or 390333_._12_._peg_._577

4. UDP-N-acetylmuramoyl-L-alanyl-gamma-D-glutamyl-meso-2,6-diaminopimeloyl-D-alanyl-D-alanine:undecaprenyl-phosphate phospho-N-acetylmuramoyl-pentapeptide-transferase (rxn03904_c), EC 2.7.8.13
   Undecaprenylphosphate + UDP-N-acetylmuramoyl-L-alanyl-D-glutamyl-6-carboxy-L-lysyl-D-alanyl- D-alanine <=> UMP + Undecaprenyl-diphospho-N-acetylmuramoyl-L-alanyl-D-glutamyl-meso-2-6-diaminopimeloyl-D-alanyl-D-alanine  (cytosol)
   Genes: 390333_._12_._peg_._576 or 390333_._12_._peg_._577

5. UDP-N-acetyl-D-glucosamine:undecaprenyl-diphospho-N-acetylmuramoyl-L-alanyl-gamma-D-glutamyl-meso-2,6-diaminopimeloyl-D-alanyl-D-alanine 4-beta-N-acetylglucosaminlytransferase (rxn03408_c), EC 2.4.1.227
   UDP-N-acetylglucosamine + Undecaprenyl-diphospho-N-acetylmuramoyl-L-alanyl-D-glutamyl-meso-2-6-diaminopimeloyl-D-alanyl-D-alanine <=> UDP + Undecaprenyl-diphospho-N-acetylmuramoyl--N-acetylglucosamine-L-ala-D-glu-meso-2-6-diaminopimeloyl-D-ala-D-ala  (cytosol)
   Genes: 390333_._12_._peg_._579

6. UDP-N-acetyl-D-glucosamine:N-acetyl-alpha-D-muramyl(oyl-L-Ala-gamma-D-Glu-L-Lys-D-Ala-D-Ala)-diphosphoundecaprenol 4-beta-N-acetylglucosaminlytransferase (rxn03933_c), EC 2.4.1.227
   UDP-N-acetylglucosamine + MurAc(oyl-L-Ala-D-gamma-Glu-L-Lys-D-Ala-D-Ala)-diphospho- undecaprenol <=> UDP + Undecaprenyl-diphospho-N-acetylmuramoyl-(N-acetylglucosamine)-L-alanyl-gamma-D-glutamyl-L-lysyl-D-alanyl-D-alanine  (cytosol)
   Genes: 390333_._12_._peg_._579

7. Undecaprenyl-diphospho-N-acetylmuramoyl-(N-acetylglucosamine)-L-alanyl-gamma-D-glutamyl-L-lysyl-D-alanyl-D-alanine:ammonia ligase (ADP-forming) (rxn03407_c), EC 6.3.5.-
   ATP + NH3 + Undecaprenyl-diphospho-N-acetylmuramoyl-(N-acetylglucosamine)-L-alanyl-gamma-D-glutamyl-L-lysyl-D-alanyl-D-alanine => ADP + Phosphate + H+ + Undecaprenyl-diphospho-N-acetylmuramoyl-(N-acetylglucosamine)-L-alanyl-D-isoglutaminyl-L-lysyl-D-alanyl-D-alanine  (cytosol)
   Genes: 390333_._12_._peg_._1642